PWY-8086-GS in an organism or community that the file does not name
Subsystem of GCA_900106755.1 (dienerlab/2026_strain_course), a genome-scale metabolic model of an organism or community that the file does not name. It holds 16 reactions and 14 genes.

reaction | equation | compartment | EC | gene rule | PMID
(S)-malate:NAD+ oxidoreductase | NAD + L-Malate <-> H+ + NADH + Oxaloacetate | cytosol | 1.1.1.37 | FNNN01000001_1_277 | -
(S)-Lactate:NAD+ oxidoreductase | NAD + L-Lactate <-> Pyruvate + H+ + NADH | cytosol | 1.1.1.27 | FNNN01000026_1_8 | -
(R)-Methylmalonyl-CoA CoA-carbonylmutase | L-methylmalonyl-CoA <-> Succinyl-CoA | cytosol | 5.4.99.2 | FNNN01000026_1_30 | -
Propanoyl-CoA: succinate CoA-transferase | Succinate + Propionyl-CoA <-> Succinyl-CoA + Propionate | cytosol | 2.8.3.27 | FNNN01000008_1_106 | -
(S)-malate hydro-lyase (fumarate-forming) | L-Malate <-> H2O + Fumarate | cytosol | 4.2.1.2 | FNNN01000018_1_38 or FNNN01000020_1_85 | -
fumarate reductase | Fumarate + Menaquinol 8 -> Succinate + Menaquinone 8 | cytosol | 1.3.5.1 | FNNN01000008_1_97 | -
fumarate reductase complex (i.e. FRD, involved in anaerobic respiration, repressed in aerobic respiration) | Succinate + Ubiquinone-8 -> Fumarate + Ubiquinol-8 | cytosol | 1.3.5.1 | FNNN01000008_1_97 | -
fumarate reductase | Fumarate + 2-Demethylmenaquinol 8 -> Succinate + 2-Demethylmenaquinone 8 | cytosol | 1.3.5.1 | FNNN01000008_1_97 | -
Succinic dehydrogenase | Succinate + Ubiquinone-6 -> Fumarate + Ubiquinol-6 | cytosol | 1.3.5.1 | FNNN01000008_1_97 | -
fumarate reductase | Fumarate + Menaquinol6 -> Succinate + Menaquinone6 | cytosol | 1.3.5.1 | FNNN01000008_1_97 | -
succinate dehydrogenase (menaquinol 7:0 proton) | Fumarate [cytosol] + mql7 [extracellular space] <-> Succinate [cytosol] + Menaquinone 7 [extracellular space] | several | 1.3.5.1 | FNNN01000008_1_97 | -
succinate dehydrogenase (methylmenaquinol 7: 0proton) | Fumarate [cytosol] + methymenaquinol 7 [extracellular space] -> Succinate [cytosol] + methylmenaquinone 7 [extracellular space] | several | 1.3.5.1 | FNNN01000008_1_97 | -
Methylmalonyl-CoA epimerase | L-methylmalonyl-CoA <-> D-methylmalonyl-CoA | cytosol | 5.1.99.1 | - | -
3-Mercaptolactate:NAD+ oxidoreductase | NAD + 3-Mercaptolactate <-> H+ + NADH + Mercaptopyruvate | cytosol | 1.1.1.27 | FNNN01000026_1_8 | -
3-(3,5-Diiodo-4-hydroxyphenyl)lactate:NAD+ oxidoreductase | NAD + 3-(3,5-Diiodo-4-hydroxyphenyl)lactate <-> H+ + NADH + 3,5-Diiodo-4-hydroxyphenylpyruvate | cytosol | 1.1.1.37 | FNNN01000001_1_277 | -
methylmalonyl-CoA carboxy-lyase | H+ + L-methylmalonyl-CoA -> CO2 + Propionyl-CoA | cytosol | 4.1.1.9 | ((FNNN01000002_1_328 or FNNN01000004_1_30 or FNNN01000013_1_25) and (FNNN01000004_1_33 or FNNN01000004_1_40)) or FNNN01000016_1_11 or FNNN01000023_1_63 | -

Genes: FNNN01000001_1_277, FNNN01000026_1_8, FNNN01000026_1_30, FNNN01000018_1_38, FNNN01000020_1_85, FNNN01000008_1_97, FNNN01000008_1_106, FNNN01000002_1_328, FNNN01000004_1_30, FNNN01000013_1_25, FNNN01000004_1_33, FNNN01000004_1_40, FNNN01000016_1_11, FNNN01000023_1_63